Lactobacillus salivarius strain KLW009 (Tjmoutinho/Lactobacillus): Glycine, serine and threonine metabolism
Organism: Ligilactobacillus salivarius
17 reactions and 20 genes.
The model file names no subsystems; reactions are grouped by the subsystem or pathway that their identifiers have in BiGG, VMH, KEGG or MetaCyc, so a group may be only a fragment of its pathway.

reaction | equation | compartment | EC | gene rule | PMID
ATP:L-aspartate 4-phosphotransferase | ATP + L-Aspartate ⇌ ADP + 4-Phospho-L-aspartate | cytosol | 2.7.2.4 | 1624__SBML_DOTcSBML_DOT__peg_._195 | -
L-Aspartate-4-semialdehyde:NADP+ oxidoreductase (phosphorylating) | NADPH + H+ + 4-Phospho-L-aspartate → NADP + Phosphate + L-Aspartate4-semialdehyde | cytosol | 1.2.1.11 | 1624__SBML_DOTcSBML_DOT__peg_._1743 or 1624__SBML_DOTcSBML_DOT__peg_._1743 | -
L-Homoserine:NAD+ oxidoreductase | NAD + L-Homoserine ⇌ NADH + H+ + L-Aspartate4-semialdehyde | cytosol | 1.1.1.3 | 1624__SBML_DOTcSBML_DOT__peg_._1424 or 1624__SBML_DOTcSBML_DOT__peg_._1424 | -
L-Homoserine:NADP+ oxidoreductase | NADP + L-Homoserine ⇌ NADPH + H+ + L-Aspartate4-semialdehyde | cytosol | 1.1.1.3 | 1624__SBML_DOTcSBML_DOT__peg_._1424 or 1624__SBML_DOTcSBML_DOT__peg_._1424 | -
ATP:(R)-glycerate 3-phosphotransferase | ATP + Glycerate ⇌ ADP + H+ + 3-Phosphoglycerate | cytosol | 2.7.1.31 | 1624__SBML_DOTcSBML_DOT__peg_._1333 or 1624__SBML_DOTcSBML_DOT__peg_._748 | -
3-Phospho-D-glycerate:NAD+ 2-oxidoreductase | NAD + 3-Phosphoglycerate ⇌ NADH + H+ + 3-Phosphonooxypyruvate | cytosol | 1.1.1.95 | 1624__SBML_DOTcSBML_DOT__peg_._1239 or 1624__SBML_DOTcSBML_DOT__peg_._1939 | -
3-Phosphoserine:2-oxoglutarate aminotransferase | 2-Oxoglutarate + phosphoserine ⇌ L-Glutamate + 3-Phosphonooxypyruvate | cytosol | 2.6.1.52 | 1624__SBML_DOTcSBML_DOT__peg_._1938 | -
ATP:L-homoserine O-phosphotransferase | ATP + L-Homoserine ⇌ ADP + H+ + O-Phospho-L-homoserine | cytosol | 2.7.1.39 | 1624__SBML_DOTcSBML_DOT__peg_._1423 | -
O-phospho-L-homoserine phosphate-lyase (adding water;L-threonine-forming) | H2O + O-Phospho-L-homoserine → Phosphate + L-Threonine | cytosol | 4.2.3.1, 4.2.99.2 | 1624__SBML_DOTcSBML_DOT__peg_._1426 | -
L-Arginine:glycine amidinotransferase | Glycine + L-Arginine ⇌ Ornithine + Glycocyamine | cytosol | 2.1.4.1 | 1624__SBML_DOTcSBML_DOT__peg_._412 or 1624__SBML_DOTcSBML_DOT__peg_._459 | -
rxn12191 | NADP + Choline ⇌ NADPH + H+ + Betaine aldehyde | cytosol | 1.1.1.-, 1.1.1.1 | 1624__SBML_DOTcSBML_DOT__peg_._1634 or 1624__SBML_DOTcSBML_DOT__peg_._450 | -
choline dehydrogenase | NAD + Choline ⇌ NADH + H+ + Betaine aldehyde | cytosol | 1.1.1.1 | 1624__SBML_DOTcSBML_DOT__peg_._1634 or 1624__SBML_DOTcSBML_DOT__peg_._450 | -
L-cystathionine cysteine-lyase (deaminating; 2-oxobutanoate-forming) | H2O + Cystathionine → NH3 + L-Cysteine + 2-Oxobutyrate | cytosol | 4.4.1.1 | 1624__SBML_DOTcSBML_DOT__peg_._21 | -
L-serine hydro-lyase (adding hydrogen sulfide, L-cysteine-forming) | L-Serine + H+ + H2S ⇌ H2O + L-Cysteine | cytosol | 4.2.1.22 | 1624__SBML_DOTcSBML_DOT__peg_._20 | -
L-serine ammonia-lyase | L-Serine → NH3 + Pyruvate | cytosol | 4.2.1.13, 4.3.1.17, 4.3.1.19 | 1624__SBML_DOTcSBML_DOT__peg_._427 and 1624__SBML_DOTcSBML_DOT__peg_._428 | -
5,10-Methylenetetrahydrofolate:glycine hydroxymethyltransferase | H2O + Glycine + 5-10-Methylenetetrahydrofolate ⇌ L-Serine + Tetrahydrofolate | cytosol | 2.1.2.1 | 1624__SBML_DOTcSBML_DOT__peg_._1455 | -
S-aminomethyldihydrolipoylprotein:(6S)-tetrahydrofolate aminomethyltransferase (ammonia-forming) | Tetrahydrofolate + S-Aminomethyldihydrolipoylprotein → NH3 + 5-10-Methylenetetrahydrofolate + Dihydrolipolprotein | cytosol | 2.1.2.10 | 1624__SBML_DOTcSBML_DOT__peg_._658 | -

Genes: 1624__SBML_DOTcSBML_DOT__peg_._427, 1624__SBML_DOTcSBML_DOT__peg_._428, 1624__SBML_DOTcSBML_DOT__peg_._195, 1624__SBML_DOTcSBML_DOT__peg_._1333, 1624__SBML_DOTcSBML_DOT__peg_._748, 1624__SBML_DOTcSBML_DOT__peg_._1455, 1624__SBML_DOTcSBML_DOT__peg_._1424, 1624__SBML_DOTcSBML_DOT__peg_._1743, 1624__SBML_DOTcSBML_DOT__peg_._1423, 1624__SBML_DOTcSBML_DOT__peg_._412, 1624__SBML_DOTcSBML_DOT__peg_._459, 1624__SBML_DOTcSBML_DOT__peg_._1634, 1624__SBML_DOTcSBML_DOT__peg_._450, 1624__SBML_DOTcSBML_DOT__peg_._1426, 1624__SBML_DOTcSBML_DOT__peg_._20, 1624__SBML_DOTcSBML_DOT__peg_._1239, 1624__SBML_DOTcSBML_DOT__peg_._1939, 1624__SBML_DOTcSBML_DOT__peg_._658, 1624__SBML_DOTcSBML_DOT__peg_._21, 1624__SBML_DOTcSBML_DOT__peg_._1938